trehalose degradation I (low osmolarity) in an organism or community that the file does not name
Subsystem of GCA_014931415.1 (dienerlab/2026_strain_course), a genome-scale metabolic model of an organism or community that the file does not name. It holds 37 reactions and 1 gene.

reaction | equation | compartment | EC | gene rule | PMID
ATP:D-glucose 6-phosphotransferase | D-Glucose + ATP → H+ + ADP + D-glucose-6-phosphate | cytosol | 2.7.1.1, 2.7.1.2 | - | -
ITP:D-glucose 6-phosphotransferase | D-Glucose + ITP → H+ + D-glucose-6-phosphate + IDP | cytosol | 2.7.1.1, 2.7.1.2 | - | -
ATP:D-fructose 6-phosphotransferase | ATP + D-Fructose → H+ + ADP + D-fructose-6-phosphate | cytosol | 2.7.1.4 | CP063121_1_1557 | -
ITP:D-fructose 6-phosphotransferase | ITP + D-Fructose → H+ + IDP + D-fructose-6-phosphate | cytosol | 2.7.1.1, 2.7.1.2 | - | -
dATP:D-glucose 6-phosphotransferase | D-Glucose + dATP → H+ + D-glucose-6-phosphate + dADP | cytosol | 2.7.1.1, 2.7.1.2 | - | -
dATP:D-fructose 6-phosphotransferase | D-Fructose + dATP → H+ + D-fructose-6-phosphate + dADP | cytosol | 2.7.1.1, 2.7.1.2 | - | -
ATP:D-mannose 6-phosphotransferase | ATP + D-Mannose → H+ + ADP + D-mannose-6-phosphate | cytosol | 2.7.1.7 | - | -
ITP:D-mannose 6-phosphotransferase | ITP + D-Mannose → H+ + IDP + D-mannose-6-phosphate | cytosol | 2.7.1.1, 2.7.1.2 | - | -
dATP:D-mannose 6-phosphotransferase | dATP + D-Mannose → H+ + D-mannose-6-phosphate + dADP | cytosol | 2.7.1.1, 2.7.1.2 | - | -
ATP:beta-D-glucose 6-phosphotransferase | ATP + beta-D-Glucose → H+ + ADP + beta-D-Glucose 6-phosphate | cytosol | 2.7.1.1, 2.7.1.2 | - | -
ATP:D-glucosamine 6-phosphotransferase | ATP + GLUM → H+ + ADP + D-Glucosamine phosphate | cytosol | 2.7.1.1, 2.7.1.2 | - | -
ITP:D-glucosamine 6-phosphotransferase | ITP + GLUM → H+ + IDP + D-Glucosamine phosphate | cytosol | 2.7.1.1, 2.7.1.2 | - | -
dATP:D-glucosamine 6-phosphotransferase | dATP + GLUM → H+ + D-Glucosamine phosphate + dADP | cytosol | 2.7.1.1, 2.7.1.2 | - | -
ATP:D-hexose 6-phosphotransferase | ATP + D-Hexose → ADP + D-Hexose 6-phosphate | cytosol | 2.7.1.1, 2.7.1.2 | - | -
ITP:D-hexose 6-phosphotransferase | ITP + D-Hexose → IDP + D-Hexose 6-phosphate | cytosol | 2.7.1.1, 2.7.1.2 | - | -
dATP:D-hexose 6-phosphotransferase | dATP + D-Hexose → dADP + D-Hexose 6-phosphate | cytosol | 2.7.1.1, 2.7.1.2 | - | -
ATP:D-hexose 6-phosphotransferase | ATP + Sorbitol → H+ + ADP + Sorbitol 6-phosphate | cytosol | 2.7.1.1, 2.7.1.2 | - | -
ITP:D-hexose 6-phosphotransferase | ITP + Sorbitol → H+ + IDP + Sorbitol 6-phosphate | cytosol | 2.7.1.1, 2.7.1.2 | - | -
dATP:D-hexose 6-phosphotransferase | dATP + Sorbitol → H+ + dADP + Sorbitol 6-phosphate | cytosol | 2.7.1.1, 2.7.1.2 | - | -
ITP:D-glucose 6-phosphotransferase | ITP + ALPHA-D-GLUCOSE → H+ + IDP + 6-O-phosphonato-alpha-D-glucopyranose | cytosol | 2.7.1.1, 2.7.1.2 | - | -
ITP:D-glucose 6-phosphotransferase | ITP + beta-D-Glucose → H+ + IDP + beta-D-Glucose 6-phosphate | cytosol | 2.7.1.1, 2.7.1.2 | - | -
ATP:D-fructose 6-phosphotransferase | ATP + D-Fructose → H+ + ADP + 6-O-phosphonato-beta-D-fructofuranose | cytosol | 2.7.1.4 | CP063121_1_1557 | -
ITP:D-fructose 6-phosphotransferase | ITP + D-Fructose → H+ + IDP + 6-O-phosphonato-beta-D-fructofuranose | cytosol | 2.7.1.1, 2.7.1.2 | - | -
dATP:D-glucose 6-phosphotransferase | dATP + ALPHA-D-GLUCOSE → H+ + dADP + 6-O-phosphonato-alpha-D-glucopyranose | cytosol | 2.7.1.1, 2.7.1.2 | - | -
dATP:D-glucose 6-phosphotransferase | dATP + beta-D-Glucose → H+ + dADP + beta-D-Glucose 6-phosphate | cytosol | 2.7.1.1, 2.7.1.2 | - | -
dATP:D-fructose 6-phosphotransferase | D-Fructose + dATP → H+ + dADP + 6-O-phosphonato-beta-D-fructofuranose | cytosol | 2.7.1.1, 2.7.1.2 | - | -
ATP:D-mannose 6-phosphotransferase | ATP + ALPHA-D-MANNOSE → H+ + ADP + D-mannose-6-phosphate | cytosol | 2.7.1.1, 2.7.1.2 | - | -
ATP:D-mannose 6-phosphotransferase | ATP + beta-D-Mannose → H+ + ADP + D-mannose-6-phosphate | cytosol | 2.7.1.1, 2.7.1.2 | - | -
ITP:D-mannose 6-phosphotransferase | ITP + ALPHA-D-MANNOSE → H+ + IDP + D-mannose-6-phosphate | cytosol | 2.7.1.1, 2.7.1.2 | - | -
ITP:D-mannose 6-phosphotransferase | ITP + beta-D-Mannose → H+ + IDP + D-mannose-6-phosphate | cytosol | 2.7.1.1, 2.7.1.2 | - | -
dATP:D-mannose 6-phosphotransferase | dATP + ALPHA-D-MANNOSE → H+ + D-mannose-6-phosphate + dADP | cytosol | 2.7.1.1, 2.7.1.2 | - | -
dATP:D-mannose 6-phosphotransferase | dATP + beta-D-Mannose → H+ + D-mannose-6-phosphate + dADP | cytosol | 2.7.1.1, 2.7.1.2 | - | -
ATP:alpha-D-glucose 6-phosphotransferase | ATP + ALPHA-D-GLUCOSE → H+ + ADP + 6-O-phosphonato-alpha-D-glucopyranose | cytosol | 2.7.1.1, 2.7.1.2 | - | -
ATP:D-glucosamine 6-phosphotransferase | ATP + beta-D-Glucosamine → H+ + ADP + D-Glucosamine phosphate | cytosol | 2.7.1.1, 2.7.1.2 | - | -
ITP:D-glucosamine 6-phosphotransferase | ITP + beta-D-Glucosamine → H+ + IDP + D-Glucosamine phosphate | cytosol | 2.7.1.1, 2.7.1.2 | - | -
dATP:D-glucosamine 6-phosphotransferase | dATP + beta-D-Glucosamine → H+ + D-Glucosamine phosphate + dADP | cytosol | 2.7.1.1, 2.7.1.2 | - | -
ATP:D-fructose 6-phosphotransferase | ATP + FRUCTOSE → H+ + ADP + 6-O-phosphonato-beta-D-fructofuranose | cytosol | 2.7.1.4 | CP063121_1_1557 | -